filtered-Reactions.tbl (DriesClose/Validation-PaRMMoSaHN): putrescine degradation III
Organism: an organism or community that the file does not name
24 reactions and 2 genes.

1. 2,5-dioxopentanoate:NADP+ 5-oxidoreductase, EC 1.2.1.3, 1.1.1.70
   H2O + NADP + 2,5-Dioxopentanoate <-> 2 H+ + 2-Oxoglutarate + NADPH  (cytosol)
   Genes: KMAKEL_18435 or KMAKEL_18440

2. Acetaldehyde:NAD+ oxidoreductase, EC 1.2.1.3, 1.1.1.70
   H2O + NAD + Acetaldehyde -> 2 H+ + NADH + Acetate  (cytosol)
   Genes: KMAKEL_18435 or KMAKEL_18440

3. 3-aminopropanal:NAD+ oxidoreductase, EC 1.2.1.3, 1.1.1.70
   2 H+ + NADH + beta-Alanine <-> H2O + NAD + 3-Aminopropanal  (cytosol)
   Genes: KMAKEL_18435 or KMAKEL_18440

4. D-Glyceraldehyde:NAD+ oxidoreductase, EC 1.2.1.3, 1.1.1.70
   H2O + NAD + D-Glyceraldehyde -> 2 H+ + NADH + Glycerate  (cytosol)
   Genes: KMAKEL_18435 or KMAKEL_18440

5. 4-Aminobutyraldehyde:NAD+ oxidoreductase, EC 1.2.1.3, 1.1.1.70
   H2O + NADP + 4-Aminobutanal -> 2 H+ + NADPH + GABA  (cytosol)
   Genes: KMAKEL_18435 or KMAKEL_18440

6. 4-aminobutanal:NAD+ 1-oxidoreductase, EC 1.2.1.3, 1.1.1.70
   H2O + NAD + 4-Aminobutanal -> 2 H+ + NADH + GABA  (cytosol)
   Genes: KMAKEL_18435 or KMAKEL_18440

7. Indole-3-acetaldehyde:NAD+ oxidoreductase, EC 1.2.1.3, 1.1.1.70
   H2O + NAD + Indoleacetaldehyde <-> 2 H+ + NADH + Indoleacetate  (cytosol)
   Genes: KMAKEL_18435 or KMAKEL_18440

8. 2-Propyn-1-al:NAD+ oxidoreductase, EC 1.2.1.3, 1.1.1.70
   H2O + NAD + 2-Propyn-1-al <-> 2 H+ + NADH + Propynoate  (cytosol)
   Genes: KMAKEL_18435 or KMAKEL_18440

9. D-Glucuronolactone:NAD+ oxidoreductase, EC 1.2.1.3, 1.1.1.70
   2 H2O + NAD + Glucurone -> 3 H+ + NADH + D-Glucarate  (cytosol)
   Genes: KMAKEL_18435 or KMAKEL_18440

10. 4-Trimethylammoniobutanal:NAD+ 1-oxidoreductase, EC 1.2.1.3, 1.1.1.70
   H2O + NAD + 4-Trimethylammoniobutanal <-> 2 H+ + NADH + gamma-butyrobetaine  (cytosol)
   Genes: KMAKEL_18435 or KMAKEL_18440

11. 3,4-Dihydroxyphenylacetaldehyde:NAD+ oxidoreductase, EC 1.2.1.3, 1.1.1.70
   H2O + NAD + Protocatechuatealdehyde <-> 2 H+ + NADH + Homoprotocatechuate  (cytosol)
   Genes: KMAKEL_18435 or KMAKEL_18440

12. (S)-Methylmalonate semialdehyde:NAD+ oxidoreductase, EC 1.2.1.3, 1.1.1.70
   H2O + NAD + 3-Oxo-2-methylpropanoate <-> 2 H+ + NADH + Methylmalonate  (cytosol)
   Genes: KMAKEL_18435 or KMAKEL_18440

13. Imidazole acetaldehyde:NAD+ oxidoreductase, EC 1.2.1.3, 1.1.1.70
   H2O + NAD + Imidazole acetaldehyde <-> 2 H+ + NADH + 4-Imidazoleacetate  (cytosol)
   Genes: KMAKEL_18435 or KMAKEL_18440

14. 3alpha,7alpha-Dihydroxy-5beta-cholestan-26-al:NAD+ oxidoreductase, EC 1.2.1.3, 1.1.1.70
   H2O + NAD + 3alpha,7alpha-Dihydroxy-5beta-cholestan-26-al <-> 2 H+ + NADH + 3alpha,7alpha-Dihydroxy-5beta-cholestanate  (cytosol)
   Genes: KMAKEL_18435 or KMAKEL_18440

15. 3,4-Dihydroxymandelaldehyde:NAD+ oxidoreductase, EC 1.2.1.3, 1.1.1.70
   H2O + NAD + 3,4-Dihydroxymandelaldehyde <-> 2 H+ + NADH + Dihydroxymandelic acid  (cytosol)
   Genes: KMAKEL_18435 or KMAKEL_18440

16. 3-Methoxy-4-hydroxyphenylglycolaldehyde:NAD+ oxidoreductase, EC 1.2.1.3, 1.1.1.70
   H2O + NAD + 3-Methoxy-4-hydroxyphenylglycolaldehyde <-> 2 H+ + NADH + Vanillylmandelic acid  (cytosol)
   Genes: KMAKEL_18435 or KMAKEL_18440

17. 5-Hydroxyindoleacetaldehyde:NAD+ oxidoreductase, EC 1.2.1.3, 1.1.1.70
   H2O + NAD + 5-Hydroxyindoleacetaldehyde <-> 2 H+ + NADH + 5-Hydroxyindoleacetate  (cytosol)
   Genes: KMAKEL_18435 or KMAKEL_18440

18. N4-Acetylaminobutanal:NAD+ oxidoreductase, EC 1.2.1.3, 1.1.1.70
   H2O + NAD + N4-Acetylaminobutanal <-> 2 H+ + NADH + 4-Acetamidobutanoate  (cytosol)
   Genes: KMAKEL_18435 or KMAKEL_18440

19. Chloroacetaldehyde:NAD+ oxidoreductase, EC 1.2.1.3, 1.1.1.70
   H2O + NAD + 2-Chloroethanal <-> 2 H+ + NADH + Chloroacetic acid  (cytosol)
   Genes: KMAKEL_18435 or KMAKEL_18440

20. Aldehyde:NAD+ oxidoreductase, EC 1.2.1.3, 1.1.1.70
   H2O + NAD + Perillaldehyde <-> 2 H+ + NADH + Perillic acid  (cytosol)
   Genes: KMAKEL_18435 or KMAKEL_18440

21. 1-octanal dehydrogenase (NAD+), EC 1.2.1.3, 1.1.1.70
   H2O + NAD + octanal <-> 2 H+ + NADH + octanoate  (cytosol)
   Genes: KMAKEL_18435 or KMAKEL_18440

22. aldehyde dehydrogenase, putative / antiquitin, putative, EC 1.2.1.3, 1.1.1.70
   H2O + NADP + Acetaldehyde -> 2 H+ + NADPH + Acetate  (cytosol)
   Genes: KMAKEL_18435 or KMAKEL_18440

23. 3-Butyn-1-al:NAD+ oxidoreductase, EC 1.2.1.3, 1.1.1.70
   H2O + NAD + 3-Butyn-1-al <-> 2 H+ + NADH + 3-Butynoate  (cytosol)
   Genes: KMAKEL_18435 or KMAKEL_18440

24. ALDEHYDE DEHYDROGENASE, EC 1.2.1.3, 1.1.1.70
   H2O + NAD + 2-Oxopropanal -> Pyruvate + 2 H+ + NADH  (cytosol)
   Genes: KMAKEL_18435 or KMAKEL_18440

Genes: KMAKEL_18435, KMAKEL_18440